A KEGG organism pathway
Organism: Glaesserella parasuis KL0318 (Prokaryotes > Bacteria > other Gammaproteobacteria > Glaesserella)
The steps and any description are KEGG's general ones. This genome's genes are matched to them by orthology.

Reactions
Hydrogen selenide => Selenophosphoric acid. ATP + Hydrogen selenide + H2O <=> AMP + Selenophosphoric acid + Orthophosphate (R03595, EC 2.7.9.3). Catalysed by selenide, water dikinase: JT17_00115.
L-Seryl-tRNA(Sec) + Selenophosphoric acid => L-Selenocysteinyl-tRNA(Sec). L-Seryl-tRNA(Sec) + Selenophosphoric acid <=> L-Selenocysteinyl-tRNA(Sec) + Orthophosphate (R08219, EC 2.9.1.1). Catalysed by L-seryl-tRNA(Ser) seleniumtransferase: JT17_07475.
L-Selenocysteine => L-Selenocystathionine. O-Phosphorylhomoserine + L-Selenocysteine <=> L-Selenocystathionine + Orthophosphate (R04944, EC 2.5.1.48). Catalysed by cystathionine gamma-synthase: JT17_03770.
L-Selenocystathionine => Selenohomocysteine. L-Selenocystathionine + H2O <=> Selenohomocysteine + Ammonia + Pyruvate (R04941, EC 4.4.1.13). Catalysed by cysteine-S-conjugate beta-lyase: JT17_03445.
Selenohomocysteine => L-Selenomethionine. Selenohomocysteine + 5-Methyltetrahydropteroyltri-L-glutamate <=> L-Selenomethionine + Tetrahydropteroyltri-L-glutamate (R09365, EC 2.1.1.14). Catalysed by 5-methyltetrahydropteroyltriglutamate--homocysteine methyltransferase: JT17_05290.
L-Selenomethionine => Selenomethionyl-tRNA(Met). ATP + L-Selenomethionine + tRNA(Met) <=> AMP + Diphosphate + Selenomethionyl-tRNA(Met) (R04773, EC 6.1.1.10). Catalysed by methionyl-tRNA synthetase: metG (JT17_02850).
L-Selenocysteine => L-Selenocystathionine. O-Succinyl-L-homoserine + L-Selenocysteine <=> L-Selenocystathionine + Succinate (R04946, EC 2.5.1.48). Catalysed by cystathionine gamma-synthase: JT17_03770.
Selenite => Hydrogen selenide. Hydrogen selenide + 3 NADP+ + 3 H2O <=> Selenite + 3 NADPH + 5 H+ (R03596, EC 1.8.1.9). Catalysed by thioredoxin reductase (NADPH): JT17_10645.
Methylselenic acid => Methaneselenol. 2 NADPH + 2 H+ + Methylselenic acid <=> 2 NADP+ + 2 H2O + Methaneselenol (R09372, EC 1.8.1.9). Catalysed by thioredoxin reductase (NADPH): JT17_10645.

Name of this pathway: Selenocompound metabolism - Glaesserella parasuis KL0318
KEGG pathway hpak00450
Class: Metabolism > Metabolism of other amino acids
